Exchange and demand reactions in Thermotoga maritima MSB8
Subsystem of Thermotoga maritima MSB8 (gregmedlock/community_modeling), a genome-scale metabolic model of Thermotoga maritima MSB8. It holds 84 reactions.

Boundary reactions, cytosol, leaves the system: Di-myo-inositol 1,1' phosphate; Pyridoxal 5'-phosphate; Spermine; Thiamine diphosphate.
Boundary reactions, extracellular space, leaves the system: Acetate; L-Alanine; Amylose (n=300 repeat units, alpha-1,4-glc); L-Arabinose; Cellulose (n=4 repeating units); Celluose (n=500 repeating units, beta-1,4 glc); Cellulose (n=6 repeating units); Cellobiose; CO2; Cytosine; Fe3+; D-Fructose; D-Galactose; Galactomannan(n=4 repeat units mannose, alpha-1,4 man); Galactomannan(n=6 repeat units mannose, alpha-1,4 man); Galactomannan (n=600 repeat units mannose, alpha-1,4 man); D-Glucose; Glucomannan (n=4 repeat units, glc beta-1,4 man); Glucomannan (n=6 repeat units, glc beta-1,4 man); Glucomannan (n=600 repeat units, glc beta-1,4 man); Beta-1,3/1,4-glucan (Barley, n=1500, Glc beta1->3,4 Glc); Beta-1,3/1,4-glucan (Barley, n=4, Glc beta1->3,4 Glc); Beta-1,3/1,4-glucan (Barley, n=6, Glc beta1->3,4 Glc); Glycerol; Glycerol 3-phosphate; Glycogen (n=1500 repeat units) (glc alpha 1,4/6 glc); H2; Hydrogen sulfide; L-Isoleucine; Myo-Inositol; L-Lactate; Lactose; L-Leucine; Laminarin (n=30 repeat units, beta -1,3 glc); Laminaribiose; Maltotriose; Maltotetraose; D-Mannose; Mannobiose (beta-1,4); Mannotriose (beta-1,4); Mannotetraose; Melibiose; Oxalate; Putrescine; Pullulan (n=1200 repeat units, alpha-1,4 and alph-1,6 bounds); Raffinose; D-Ribose; L-Rhamnose; Spermidine; Starch n=1200 repeat units (300 repeat units amylose, 900 repeat units amylopectin, corresponds to potatoe starch); Sucrose; L-Threonine; Trehalose; Uracil; L-Valine; Xanthine; Xanthosine; D-Xylose; Xylotriose; Xylan (12 backbone units, 3 glcur side chain); Xylan (4 backbone units, 1 glcur side chain); Xylan (8 backbone units, 2 glcur side chain); Xylobiose.
Boundary reactions, extracellular space, both ways: Fe2+; H+; H2O; Bicarbonate; Potassium; Maltose; Magnesium; Sodium; Ammonium; Phosphate; Sulfur; Zinc.
Boundary reactions, cytosol, both ways: 4-Hydroxy-benzyl alcohol; 5-Methylthioadenosine; Apoprotein; Glycolaldehyde; Adenosine 3',5'-bisphosphate.